Pathway: Folate biosynthesis - Brucella abortus BER
KEGG pathway babs00790
Organism: Brucella abortus BER (Prokaryotes > Bacteria > Alphaproteobacteria > Brucella)
Derived from the reference map by orthology, which does not show that the pathway is active here.
Class: Metabolism > Metabolism of cofactors and vitamins

Tetrahydrofolate biosynthesis, GTP => THF (module M00126, complete in this genome):
Step 1: GTP => Formamidopyrimidine nucleoside triphosphate. GTP + H2O <=> Formamidopyrimidine nucleoside triphosphate (R00428, EC 3.5.4.16). Catalysed by GTP cyclohydrolase IA: folE (DK51_394).
Step 2: Formamidopyrimidine nucleoside triphosphate => 2,5-Diaminopyrimidine nucleoside triphosphate. Formamidopyrimidine nucleoside triphosphate + H2O <=> 2,5-Diaminopyrimidine nucleoside triphosphate + Formate (R05046, EC 3.5.4.16). Catalysed by GTP cyclohydrolase IA: folE.
Step 3: 2,5-Diaminopyrimidine nucleoside triphosphate <=> 2,5-Diamino-6-(5'-triphosphoryl-3',4'-trihydroxy-2'-oxopentyl)-amino-4-oxopyrimidine (R05048, EC 3.5.4.16). Catalysed by GTP cyclohydrolase IA: folE.
Step 4: 2,5-Diamino-6-(5'-triphosphoryl-3',4'-trihydroxy-2'-oxopentyl)-amino-4-oxopyrimidine => 7,8-Dihydroneopterin 3'-triphosphate. 7,8-Dihydroneopterin 3'-triphosphate + H2O <=> 2,5-Diamino-6-(5'-triphosphoryl-3',4'-trihydroxy-2'-oxopentyl)-amino-4-oxopyrimidine (R04639, EC 3.5.4.16). Catalysed by GTP cyclohydrolase IA: folE.
Step 5: 7,8-Dihydroneopterin 3'-triphosphate => Dihydroneopterin phosphate. Reaction R04638. No gene is listed for this step.
Step 6: Dihydroneopterin phosphate => 7,8-Dihydroneopterin. Reaction R04621. No gene is listed for this step.
  Alternative to steps 5-6: 7,8-Dihydroneopterin 3'-triphosphate => 7,8-Dihydroneopterin. 7,8-Dihydroneopterin 3'-triphosphate + 3 H2O <=> 7,8-Dihydroneopterin + 3 Orthophosphate (R04620, EC 3.1.3.1). Catalysed by alkaline phosphatase: phoA (DK51_275).
Step 7: 7,8-Dihydroneopterin => 6-(Hydroxymethyl)-7,8-dihydropterin. 7,8-Dihydroneopterin <=> Glycolaldehyde + 6-(Hydroxymethyl)-7,8-dihydropterin (R03504, EC 4.1.2.25). Catalysed by 7,8-dihydroneopterin aldolase/epimerase/oxygenase: folB (DK51_440).
Step 8: 6-(Hydroxymethyl)-7,8-dihydropterin => 6-Hydroxymethyl-7,8-dihydropterin diphosphate. ATP + 6-(Hydroxymethyl)-7,8-dihydropterin <=> AMP + 6-Hydroxymethyl-7,8-dihydropterin diphosphate (R03503, EC 2.7.6.3). Catalysed by 2-amino-4-hydroxy-6-hydroxymethyldihydropteridine diphosphokinase: folK (DK51_439).
Step 9: From the product of step 7: 6-(Hydroxymethyl)-7,8-dihydropterin => Dihydropteroate. 6-(Hydroxymethyl)-7,8-dihydropterin + 4-Aminobenzoate <=> Dihydropteroate + H2O (R03066, EC 2.5.1.15). Catalysed by dihydropteroate synthase: folP (DK51_441).
Step 10: From the product of step 8: 6-Hydroxymethyl-7,8-dihydropterin diphosphate => Dihydropteroate. 6-Hydroxymethyl-7,8-dihydropterin diphosphate + 4-Aminobenzoate <=> Diphosphate + Dihydropteroate (R03067, EC 2.5.1.15). Catalysed by dihydropteroate synthase: folP.
Step 11: Dihydropteroate => Dihydrofolate. ATP + Dihydropteroate + L-Glutamate <=> ADP + Orthophosphate + Dihydrofolate (R02237, EC 6.3.2.12, 6.3.2.17). Catalysed by dihydrofolate synthase / folylpolyglutamate synthase: folC (DK51_1519).
Step 12: Dihydrofolate <=> Tetrahydrofolate. Tetrahydrofolate + NAD+ <=> Dihydrofolate + NADH + H+ (R00936, EC 1.5.1.3). Catalysed by dihydrofolate reductase: DK51_92. Alternatively: Tetrahydrofolate + NADP+ <=> Dihydrofolate + NADPH + H+ (R00939, EC 1.5.1.3). Catalysed by dihydrofolate reductase: DK51_92.

PreQ1 biosynthesis, GTP => 7-Aminomethyl-7-deazaguanine (module M00988, complete in this genome):
Step 1: GTP => Formamidopyrimidine nucleoside triphosphate. Reaction R00428 (folE), as in step 1 of module M00126.
Step 2: Formamidopyrimidine nucleoside triphosphate => 2,5-Diaminopyrimidine nucleoside triphosphate. Reaction R05046 (folE), as in step 2 of module M00126.
Step 3: 2,5-Diaminopyrimidine nucleoside triphosphate => 2,5-Diamino-6-(5'-triphosphoryl-3',4'-trihydroxy-2'-oxopentyl)-amino-4-oxopyrimidine. Reaction R05048 (folE), as in step 3 of module M00126.
Step 4: 2,5-Diamino-6-(5'-triphosphoryl-3',4'-trihydroxy-2'-oxopentyl)-amino-4-oxopyrimidine => 7,8-Dihydroneopterin 3'-triphosphate. Reaction R04639 (folE), as in step 4 of module M00126.
Step 5: 7,8-Dihydroneopterin 3'-triphosphate => 6-Carboxy-5,6,7,8-tetrahydropterin. 7,8-Dihydroneopterin 3'-triphosphate + H2O <=> 6-Carboxy-5,6,7,8-tetrahydropterin + Acetaldehyde + Triphosphate (R09959, EC 4.1.2.50). Catalysed by 6-pyruvoyltetrahydropterin/6-carboxytetrahydropterin synthase: queD (DK51_1648).
Step 6: 6-Carboxy-5,6,7,8-tetrahydropterin => 7-Carboxy-7-carbaguanine. 6-Carboxy-5,6,7,8-tetrahydropterin <=> 7-Carboxy-7-carbaguanine + Ammonia (R10002, EC 4.3.99.3). Catalysed by 7-carboxy-7-deazaguanine synthase: queE (DK51_1647).
Step 7: 7-Carboxy-7-carbaguanine => 7-Cyano-7-carbaguanine. 2 ATP + Ammonia + 7-Carboxy-7-carbaguanine <=> 2 AMP + 2 Diphosphate + 7-Cyano-7-carbaguanine (R09978, EC 6.3.4.20). Catalysed by 7-cyano-7-deazaguanine synthase: queC (DK51_1649).
Step 8: 7-Cyano-7-carbaguanine => 7-Aminomethyl-7-carbaguanine. 7-Aminomethyl-7-carbaguanine + 2 NADP+ <=> 7-Cyano-7-carbaguanine + 2 NADPH + 2 H+ (R07605, EC 1.7.1.13). Catalysed by 7-cyano-7-deazaguanine reductase: queF (DK51_290).

Molybdenum cofactor biosynthesis, GTP => molybdenum cofactor (module M00880, complete in this genome):
Step 1: GTP => (8S)-3',8-Cyclo-7,8-dihydroguanosine 5'-triphosphate. GTP + S-Adenosyl-L-methionine + Reduced acceptor <=> (8S)-3',8-Cyclo-7,8-dihydroguanosine 5'-triphosphate + 5'-Deoxyadenosine + L-Methionine + Acceptor (R09394, EC 4.1.99.22). Catalysed by GTP 3',8-cyclase: moaA (DK51_514).
Step 2: (8S)-3',8-Cyclo-7,8-dihydroguanosine 5'-triphosphate => Precursor Z. (8S)-3',8-Cyclo-7,8-dihydroguanosine 5'-triphosphate + H2O <=> Precursor Z + Diphosphate (R11372, EC 4.6.1.17). Catalysed by cyclic pyranopterin monophosphate synthase: moaC (DK51_327).
Step 3: Precursor Z => Molybdopterin. Precursor Z + 2 Thiocarboxy-[sulfur-carrier protein] <=> Molybdopterin + 2 Sulfur-carrier protein (R09395, EC 2.8.1.12). Catalysed by molybdopterin synthase catalytic subunit: DK51_755.
Step 4: Molybdopterin => Adenylated molybdopterin. ATP + Molybdopterin <=> Diphosphate + Adenylated molybdopterin (R09726, EC 2.7.7.75). Catalysed by molybdopterin adenylyltransferase: mog (DK51_2191).
Step 5: Adenylated molybdopterin => Molybdoenzyme molybdenum cofactor. Adenylated molybdopterin + Molybdate <=> Molybdoenzyme molybdenum cofactor + AMP + H2O (R09735, EC 2.10.1.1). Catalysed by molybdopterin molybdotransferase: DK51_326.

Further reactions:
  GTP => 2,5-Diamino-6-(5-phospho-D-ribosylamino)pyrimidin-4(3H)-one. GTP + 4 H2O <=> Formate + 2,5-Diamino-6-(5-phospho-D-ribosylamino)pyrimidin-4(3H)-one + 2 Orthophosphate (R00425, EC 3.5.4.25). Catalysed by 3,4-dihydroxy 2-butanone 4-phosphate synthase / GTP cyclohydrolase II: ribB (DK51_1008).
  7,8-Dihydroneopterin 3'-triphosphate => 6-Pyruvoyltetrahydropterin. 7,8-Dihydroneopterin 3'-triphosphate <=> 6-Pyruvoyltetrahydropterin + Triphosphate (R04286, EC 4.2.3.12). Catalysed by 6-pyruvoyltetrahydropterin/6-carboxytetrahydropterin synthase: queD.
  7,8-Dihydroneopterin => 7,8-Dihydroxanthopterin. 7,8-Dihydroneopterin + Oxygen <=> 7,8-Dihydroxanthopterin + Formate + Glycolaldehyde (R11037, EC 1.13.11.81). Catalysed by 7,8-dihydroneopterin aldolase/epimerase/oxygenase: folB.
  7,8-Dihydroneopterin <=> 7,8-Dihydromonapterin (R11073, EC 5.1.99.8). Catalysed by 7,8-dihydroneopterin aldolase/epimerase/oxygenase: folB.
  Dihydrofolate <=> Folate. Dihydrofolate + NAD+ <=> Folate + NADH + H+ (R02235, EC 1.5.1.3). Catalysed by dihydrofolate reductase: DK51_92.
  Folate => Tetrahydrofolate. Tetrahydrofolate + 2 NAD+ <=> Folate + 2 NADH + 2 H+ (R00937, EC 1.5.1.3). Catalysed by dihydrofolate reductase: DK51_92.
  Tetrahydrofolate <=> THF-L-glutamate. ATP + Tetrahydrofolate + L-Glutamate <=> ADP + Orthophosphate + THF-L-glutamate (R00942, EC 6.3.2.17). Catalysed by dihydrofolate synthase / folylpolyglutamate synthase: folC.
  Folate => Tetrahydrofolate. Tetrahydrofolate + 2 NADP+ <=> Folate + 2 NADPH + 2 H+ (R00940, EC 1.5.1.3). Catalysed by dihydrofolate reductase: DK51_92.
  Dihydrofolate <=> Folate. Dihydrofolate + NADP+ <=> Folate + NADPH + H+ (R02236, EC 1.5.1.3). Catalysed by dihydrofolate reductase: DK51_92.
  4a-Hydroxytetrahydrobiopterin => Dihydrobiopterin. 4a-Hydroxytetrahydrobiopterin <=> Dihydrobiopterin + H2O (R04734, EC 4.2.1.96). Catalysed by 4a-hydroxytetrahydrobiopterin dehydratase: DK51_1369.
  7,8-Dihydrobiopterin => Tetrahydrobiopterin. Tetrahydrobiopterin + NADP+ <=> 7,8-Dihydrobiopterin + NADPH + H+ (R11765, EC 1.5.1.3). Catalysed by dihydrofolate reductase: DK51_92.
  Molybdoenzyme molybdenum cofactor => Guanylyl molybdenum cofactor. Molybdoenzyme molybdenum cofactor + GTP <=> Guanylyl molybdenum cofactor + Diphosphate (R11581, EC 2.7.7.77). Catalysed by molybdenum cofactor guanylyltransferase: DK51_515.
  Chorismate => 4-Amino-4-deoxychorismate. Chorismate + L-Glutamine <=> 4-Amino-4-deoxychorismate + L-Glutamate (R01716, EC 2.6.1.85). Catalysed by para-aminobenzoate synthetase component I: pabB (DK51_2538).
  4-Amino-4-deoxychorismate => 4-Aminobenzoate. 4-Amino-4-deoxychorismate <=> 4-Aminobenzoate + Pyruvate (R05553, EC 4.1.3.38). Catalysed by 4-amino-4-deoxychorismate lyase: DK51_2539.
  THF-polyglutamate <=> THF-polyglutamate. ATP + THF-polyglutamate(n) + L-Glutamate <=> ADP + Orthophosphate + THF-polyglutamate(n+1) (R04241, EC 6.3.2.17). Catalysed by dihydrofolate synthase / folylpolyglutamate synthase: folC.

Compounds on the reference map, across all species:
GTP; Tetrahydrofolate; 5-Phospho-alpha-D-ribose 1-diphosphate; 4-Hydroxybenzoate; Chorismate; Glycolaldehyde; Dihydrobiopterin; Tetrahydrobiopterin; Dihydrofolate; Folate; 4-Aminobenzoate; Sepiapterin; Dihydropteroate; 5,6,7,8-Tetrahydromethanopterin; 6-(Hydroxymethyl)-7,8-dihydropterin; 2,5-Diamino-6-(5-phospho-D-ribosylamino)pyrimidin-4(3H)-one; Pyrimidodiazepine; 7,8-Dihydrobiopterin; THF-polyglutamate; 6-Pyruvoyltetrahydropterin; 6-Lactoyl-5,6,7,8-tetrahydropterin; 6-Hydroxymethyl-7,8-dihydropterin diphosphate; 7,8-Dihydroneopterin; 7,8-Dihydroneopterin 3'-triphosphate; Formamidopyrimidine nucleoside triphosphate; 2,5-Diaminopyrimidine nucleoside triphosphate; Molybdopterin; Dihydroneopterin phosphate; Neopterin; 7,8-Dihydromethanopterin; 2,5-Diamino-6-(5'-triphosphoryl-3',4'-trihydroxy-2'-oxopentyl)-amino-4-oxopyrimidine; Biopterin; THF-L-glutamate; 4-Amino-4-deoxychorismate; 4a-Hydroxytetrahydrobiopterin; 7-Cyano-7-carbaguanine; 7-Aminomethyl-7-carbaguanine; Molybdoenzyme molybdenum cofactor; Precursor Z; Tetrahydrosarcinapterin; Adenylated molybdopterin; Guanylyl molybdenum cofactor; 6-Carboxy-5,6,7,8-tetrahydropterin; 7-Carboxy-7-carbaguanine; L-threo-Tetrahydrobiopterin; 4-(beta-D-Ribofuranosyl)aniline 5'-phosphate; N-[(7,8-Dihydropterin-6-yl)methyl]-4-(beta-D-ribofuranosyl)aniline 5'-phosphate; 7,8-Dihydroneopterin 2'-phosphate; 7,8-Dihydroneopterin 2',3'-cyclic phosphate; 5,6,7,8-Tetrahydromonapterin; 7,8-Dihydromonapterin; 7,8-Dihydroxanthopterin; 7,8-Dihydromonapterin 3'-triphosphate; 4-(beta-D-Ribofuranosyl)phenol 5'-phosphate; (8S)-3',8-Cyclo-7,8-dihydroguanosine 5'-triphosphate; Cytidylyl molybdenum cofactor; Thio-molybdenum cofactor; 6-(1'-Hydroxy-2'-oxopropyl)-tetrahydropterin

Modules complete in this genome:
  Tetrahydrofolate biosynthesis, GTP => THF (M00126)
  Molybdenum cofactor biosynthesis, GTP => molybdenum cofactor (M00880)
  PreQ1 biosynthesis, GTP => 7-Aminomethyl-7-deazaguanine (M00988)

Related pathways:
  Purine metabolism; Benzoate degradation; Phenylalanine, tyrosine and tryptophan biosynthesis; One carbon pool by folate; Methane metabolism
